protein (wtscott31/megasphaera-mjr8396c-gem): D-xylose degradation I
Organism: Bifidobacterium adolescentis
7 reactions and 2 genes.

1. D-glucose aldose-ketose-isomerase, EC 5.3.1.5
   D-Glucose ⇌ D-Fructose  (cytosol)
   Genes: WP_038444161.1
   KEGG R00307; MetaNetX MNXR105254

2. D-glucose aldose-ketose-isomerase, EC 5.3.1.5
   beta-D-Glucose ⇌ D-Fructose  (cytosol)
   Genes: WP_038444161.1

3. alpha-D-Glucose aldose-ketose-isomerase, EC 5.3.1.5
   ALPHA-D-GLUCOSE ⇌ D-Fructose  (cytosol)
   Genes: WP_038444161.1

4. D-xylose aldose-ketose-isomerase, EC 5.3.1.5
   Xylose ⇌ D-Lyxulose  (cytosol)
   Genes: WP_038444161.1
   KEGG R01432; MetaNetX MNXR105253

5. ATP:D-xylulose 5-phosphotransferase, EC 2.7.1.17
   ATP + D-Lyxulose → H+ + ADP + D-Xylulose5-phosphate  (cytosol)
   Genes: WP_003808341.1
   KEGG R01639; MetaNetX MNXR105255

6. D-xylose aldose-ketose-isomerase, EC 5.3.1.5
   alpha-D-Xylose ⇌ D-Lyxulose  (cytosol)
   Genes: WP_038444161.1

7. D-xylose aldose-ketose-isomerase, EC 5.3.1.5
   beta-D-Xylose ⇌ D-Lyxulose  (cytosol)
   Genes: WP_038444161.1